Methane metabolism in Salmonella gallinarum (strain 287/91 / NCTC 13346)
Subsystem of Path2Models BMID000000140670, a genome-scale metabolic model of Salmonella gallinarum (strain 287/91 / NCTC 13346). It holds 31 reactions and 75 genes.
The model assigns no subsystems; reactions are grouped by the KEGG pathway of their KEGG reaction, so a group may be only a fragment of its pathway. Arrows are two-way because the pipeline did not curate directions.

reaction | equation | compartment | EC | gene rule | PMID
D-fructose-1,6-bisphosphate D-glyceraldehyde-3-phosphate-lyase (glycerone-phosphate-forming) | D-fructofuranose 1,6-bisphosphate(4-) <-> D-glyceraldehyde 3-phosphate + glycerone phosphate | intracellular | 4.1.2.13 | SG2174 or SG2963 or MetaCyc_GH9O_692_MONOMER or MetaCyc_GH9O_880_MONOMER or MetaCyc_GH9O_3619_MONOMER or MetaCyc_GH9O_3816_MONOMER or MetaCyc_GH9O_4688_MONOMER or MetaCyc_GH9O_4971_MONOMER or MetaCyc_GH9O_5042_MONOMER | -
ATP:glycerone phosphotransferase | H(+) + ADP + glycerone phosphate <-> ATP + glycerone | intracellular | 2.7.1.29 | - | -
ATP:D-fructose-6-phosphate 1-phosphotransferase | H(+) + D-fructofuranose 1,6-bisphosphate(4-) + ADP <-> ATP + beta-D-fructofuranose 6-phosphate(2-) | intracellular | 2.7.1.11 | SG1790 or SG3359 or SG3335 or SG4260 or MetaCyc_GH9O_2011_MONOMER or MetaCyc_GH9O_5024_MONOMER | -
D-Fructose-1,6-bisphosphate 1-phosphohydrolase | H2O + D-fructofuranose 1,6-bisphosphate(4-) <-> beta-D-fructofuranose 6-phosphate(2-) + phosphate | intracellular | 3.1.3.11 | SG3335 or SG4260 or SG1790 or SG3359 or MetaCyc_GH9O_5050_MONOMER or MetaCyc_GH9O_5545_MONOMER | -
3-Phosphoserine:2-oxoglutarate aminotransferase | 2-oxoglutarate + O-phospho-L-serine <-> 3-phospho-hydroxypyruvate + L-glutamate | intracellular | 2.6.1.52 | SG0919 or MetaCyc_GH9O_2536_MONOMER | -
3-Phospho-D-glycerate:NAD+ 2-oxidoreductase | H(+) + NADH(2-) + 3-phospho-hydroxypyruvate <-> 3-phospho-D-glycerate + NAD(+) | intracellular | 1.1.1.95 | SG2957 or MetaCyc_GH9O_3806_MONOMER | -
2-Phospho-D-glycerate 2,3-phosphomutase | 3-phospho-D-glycerate <-> 2-phospho-D-glycerate | intracellular | 5.4.2.1, 5.4.2.4 | SG0750 or SG3727 or SG4407 or MetaCyc_GH9O_2747_MONOMER or MetaCyc_GH9O_4590_MONOMER or MetaCyc_GH9O_5752_MONOMER | -
2-phospho-D-glycerate hydro-lyase (phosphoenolpyruvate-forming) | H2O + phosphoenolpyruvate <-> 2-phospho-D-glycerate | intracellular | 4.2.1.11 | SG2856 or MetaCyc_GH9O_3656_MONOMER | -
ATP:(R)-glycerate 2-phosphotransferase | H(+) + 2-phospho-D-glycerate + ADP <-> D-glycerate + ATP | intracellular | 2.7.1.165, 2.7.1.31 | MetaCyc_GH9O_4043_MONOMER | -
D-Glycerate:NAD+ 2-oxidoreductase | H(+) + NADH(2-) + 3-hydroxypyruvate <-> D-glycerate + NAD(+) | intracellular | 1.1.1.26, 1.1.1.29, 1.1.1.79, 1.1.1.81 | SG1987 | -
(S)-malate:NAD+ oxidoreductase | H(+) + NADH(2-) + oxaloacetate <-> NAD(+) + (S)-malate | intracellular | 1.1.1.299, 1.1.1.37, 1.1.1.38 | SG3249 | -
(S)-Malate:CoA ligase (ADP-forming) | CoA + ATP + (S)-malate <-> (S)-malyl-CoA + ADP + phosphate | intracellular | 6.2.1.9 | MetaCyc_GH9O_2790_MONOMER | -
(3S)-3-carboxy-3-hydroxypropanoyl-CoA glyoxylate-lyase (acetyl-CoA-forming) | acetyl-CoA(4-) + glyoxylate <-> (S)-malyl-CoA | intracellular | 4.1.3.24 | - | -
Formate:NAD+ oxidoreductase | formate + NAD(+) <-> NADH(2-) + CO(2) | intracellular | 1.2.1.2 | SG1557 or SG1558 or SG1559 or SG3387 or SG3388 or SG3389 or SG4130 or MetaCyc_GH9O_3533_MONOMER | -
phosphate:oxaloacetate carboxy-lyase (adding phosphate;phosphoenolpyruvate-forming) | H(+) + oxaloacetate + phosphate <-> CO(2) + H2O + phosphoenolpyruvate | intracellular | 4.1.1.31 | SG3296 or SG3938 | -
pyruvate:ferredoxin 2-oxidoreductase (CoA-acetylating) | H(+) + CO(2) + reduced ferredoxin + acetyl-CoA(4-) <-> CoA + oxidized ferredoxin + pyruvate | intracellular | 1.2.7.-, 1.2.7.1 | SG0154 or SG0155 or SG0156 or SG0824 or SG0915 or SG3138 or SG3303 | -
ATP:pyruvate,water phosphotransferase | H2O + pyruvate + ATP <-> 2 H(+) + AMP + phosphoenolpyruvate + phosphate | intracellular | 2.7.9.2 | SG1767 or SG1164 or SG1739 or MetaCyc_GH9O_1982_MONOMER | -
formate:NADP+ oxidoreductase | formate + NADP(+) <-> CO(2) + NADPH | intracellular | 1.2.1.2, 1.2.1.43 | SG1557 or SG1558 or SG1559 or SG3387 or SG3388 or SG3389 or SG4130 | -
S-(hydroxymethyl)glutathione dehydrogenase | H(+) + NADH(2-) + S-formylglutathionate(1-) <-> S-(hydroxymethyl)glutathione(1-) + NAD(+) | intracellular | 1.-.-.-, 1.1.1.284 | SG1492 | -
S-(hydroxymethyl)glutathione synthase | formaldehyde + glutathione <-> S-(hydroxymethyl)glutathione(1-) | intracellular | 4.4.1.22 | - | -
methanol:NAD+ oxidoreductase | H(+) + NADH(2-) + formaldehyde <-> methanol + NAD(+) | intracellular | 1.1.1.244 | SG1798 or SG3310 | -
Methanol:oxygen oxidereductase | hydrogen peroxide + formaldehyde <-> methanol + dioxygen | intracellular | 1.1.3.13 | SG1798 or SG3310 | -
methanol:ferricytochrome-c oxidoreductase | 2 H(+) + 2 ferrocytochrome c + formaldehyde <-> methanol + 2 ferricytochrome c | intracellular | 1.1.2.7 | SG1798 or SG3310 | -
O-phospho-L-serine phosphohydrolase | H2O + O-phospho-L-serine <-> L-serine + phosphate | intracellular | 3.1.3.2, 3.1.3.26, 3.1.3.3, 3.1.3.8 | SG4400 or MetaCyc_GH9O_5745_MONOMER | -
5,10-Methylenetetrahydrofolate:glycine hydroxymethyltransferase | (6R)-5,10-methylenetetrahydrofolate + H2O + glycine <-> L-serine + (6S)-5,6,7,8-tetrahydrofolate | intracellular | 2.1.2.1 | SG2592 or SG3314 or SG2950 or MetaCyc_GH9O_373_MONOMER or MetaCyc_GH9O_2587_MONOMER | -
5,10-methylenetetrahydromethanopterin:glycine hydroxymethyltransferase | H2O + glycine + 5,10-methylenetetrahydromethanopterin(3-) <-> L-serine + 5,6,7,8-tetrahydromethanopterin(3-) | intracellular | 2.1.2.-, 2.1.2.1 | SG2592 or SG3314 | -
L-Serine:glyoxylate aminotransferase | L-serine + glyoxylate <-> glycine + 3-hydroxypyruvate | intracellular | 2.6.1.45 | SG2592 or SG3314 | -
acetyl-CoA:phosphate acetyltransferase | CoA + acetyl phosphate(2-) <-> acetyl-CoA(4-) + phosphate | intracellular | 2.3.1.8 | SG2367 or SG2497 or MetaCyc_GH9O_484_MONOMER or MetaCyc_GH9O_634_MONOMER | -
Acetate:CoA ligase (AMP-forming) | diphosphate(3-) + AMP + acetyl-CoA(4-) <-> CoA + acetate + ATP | intracellular | 6.2.1.1 | SG4119 or MetaCyc_GH9O_5259_MONOMER | -
ATP:acetate phosphotransferase | acetyl phosphate(2-) + ADP <-> acetate + ATP | intracellular | 2.7.2.1, 2.7.2.15 | SG2086 or SG2366 or MetaCyc_GH9O_635_MONOMER or MetaCyc_GH9O_4035_MONOMER | -
S-Formylglutathione hydrolase | H2O + S-formylglutathionate(1-) <-> H(+) + formate + glutathione | intracellular | 3.1.2.12 | SG2231 | -

Genes: SG2174, SG2963, MetaCyc_GH9O_692_MONOMER, MetaCyc_GH9O_880_MONOMER, MetaCyc_GH9O_3619_MONOMER, MetaCyc_GH9O_3816_MONOMER, MetaCyc_GH9O_4688_MONOMER, MetaCyc_GH9O_4971_MONOMER, MetaCyc_GH9O_5042_MONOMER, SG2856, MetaCyc_GH9O_3656_MONOMER, SG0750, SG3727, SG4407, MetaCyc_GH9O_2747_MONOMER, MetaCyc_GH9O_4590_MONOMER, MetaCyc_GH9O_5752_MONOMER, SG1790, SG3359, SG3335, SG4260, MetaCyc_GH9O_2011_MONOMER, MetaCyc_GH9O_5024_MONOMER, MetaCyc_GH9O_5050_MONOMER, MetaCyc_GH9O_5545_MONOMER, SG4119, MetaCyc_GH9O_5259_MONOMER, SG3249, SG2957, MetaCyc_GH9O_3806_MONOMER, SG0919, MetaCyc_GH9O_2536_MONOMER, SG4400, MetaCyc_GH9O_5745_MONOMER, SG2592, SG3314, SG2950, MetaCyc_GH9O_373_MONOMER, MetaCyc_GH9O_2587_MONOMER, SG1987, SG2367, SG2497, MetaCyc_GH9O_484_MONOMER, MetaCyc_GH9O_634_MONOMER, SG2086, SG2366, MetaCyc_GH9O_635_MONOMER, MetaCyc_GH9O_4035_MONOMER, SG3296, SG3938, SG1767, SG1164, SG1739, MetaCyc_GH9O_1982_MONOMER, SG1557, SG1558, SG1559, SG3387, SG3388, SG3389, SG4130, MetaCyc_GH9O_3533_MONOMER, SG2231, SG1492, SG1798, SG3310, SG0154, SG0155, SG0156, SG0824, SG0915, SG3138, SG3303, MetaCyc_GH9O_2790_MONOMER, MetaCyc_GH9O_4043_MONOMER